A KEGG organism pathway
Organism: Geobacillus sp. Y4.1MC1 (Prokaryotes > Bacteria > Bacilli > Geobacillus)
The steps and any description are KEGG's general ones. This genome's genes are matched to them by orthology.
Only part of this genome's gene assignments is listed here. (part 1 of 2)

## Reaction sequence 1 (genes listed for only part of it)
1. Catechol <=> 2-Hydroxymuconate semialdehyde. Catechol + Oxygen <=> 2-Hydroxymuconate semialdehyde (R00816, EC 1.13.11.2). Catalysed by catechol 2,3-dioxygenase: GY4MC1_1592; catechol 2,3-dioxygenase: GY4MC1_3207.
2. 2-Hydroxymuconate semialdehyde <=> 2-Hydroxymuconate. 2-Hydroxymuconate semialdehyde + NAD+ + H2O <=> 2-Hydroxymuconate + NADH + H+ (R02762, EC 1.2.1.85). Catalysed by aminomuconate-semialdehyde/2-hydroxymuconate-6-semialdehyde dehydrogenase: GY4MC1_1599.
3. 2-Hydroxymuconate <=> gamma-Oxalocrotonate (R03966, EC 5.3.2.6). Catalysed by 4-oxalocrotonate tautomerase: GY4MC1_1598, GY4MC1_3750.
4. gamma-Oxalocrotonate <=> 2-Hydroxy-2,4-pentadienoate. gamma-Oxalocrotonate <=> 2-Hydroxy-2,4-pentadienoate + CO2 (R02602, EC 4.1.1.77). Catalysed by 2-oxo-3-hexenedioate decarboxylase: GY4MC1_1597.
* Alternative to steps 2-4: 2-Hydroxymuconate semialdehyde <=> 2-Hydroxy-2,4-pentadienoate. 2-Hydroxy-2,4-pentadienoate + Formate <=> 2-Hydroxymuconate semialdehyde + H2O (R02604, EC 3.7.1.9). Catalysed by 2-hydroxymuconate-semialdehyde hydrolase: GY4MC1_1593.
5. 2-Hydroxy-2,4-pentadienoate <=> 4-Hydroxy-2-oxopentanoate. 2-Hydroxy-2,4-pentadienoate + H2O <=> 4-Hydroxy-2-oxopentanoate (R02601, EC 4.2.1.80). Catalysed by 2-keto-4-pentenoate hydratase: GY4MC1_1594.
6. 4-Hydroxy-2-oxopentanoate <=> Pyruvate + Acetaldehyde. Acetaldehyde + Pyruvate <=> 4-Hydroxy-2-oxopentanoate (R00750, EC 4.1.3.39). Catalysed by 4-hydroxy 2-oxovalerate aldolase: GY4MC1_1596.
7. Acetaldehyde <=> Acetyl-CoA. Acetaldehyde + CoA + NAD+ <=> Acetyl-CoA + NADH + H+ (R00228, EC 1.2.1.10). Catalysed by acetaldehyde dehydrogenase (acetylating): GY4MC1_3213; acetaldehyde dehydrogenase / alcohol dehydrogenase: GY4MC1_3793; acetaldehyde dehydrogenase: GY4MC1_1595, GY4MC1_1883.
8. New starting compound: 4-Methylcatechol <=> 2-Hydroxy-5-methyl-cis,cis-muconic semialdehyde. 4-Methylcatechol + Oxygen <=> 2-Hydroxy-5-methyl-cis,cis-muconic semialdehyde (R05295, EC 1.13.11.2). Catalysed by catechol 2,3-dioxygenase: GY4MC1_1592; catechol 2,3-dioxygenase: GY4MC1_3207.
9. 2-Hydroxy-5-methyl-cis,cis-muconic semialdehyde <=> 2-Hydroxy-5-methyl-cis,cis-muconate. 2-Hydroxy-5-methyl-cis,cis-muconic semialdehyde + NAD+ + H2O <=> 2-Hydroxy-5-methyl-cis,cis-muconate + NADH + H+ (R05353, EC 1.2.1.85). Catalysed by aminomuconate-semialdehyde/2-hydroxymuconate-6-semialdehyde dehydrogenase: GY4MC1_1599.
10. 2-Hydroxy-5-methyl-cis,cis-muconate <=> 2-Oxo-5-methyl-cis-muconate (R05389, EC 5.3.2.6). Catalysed by 4-oxalocrotonate tautomerase: GY4MC1_1598, GY4MC1_3750.
11. 2-Oxo-5-methyl-cis-muconate <=> 2-Hydroxy-cis-hex-2,4-dienoate. 2-Oxo-5-methyl-cis-muconate <=> 2-Hydroxy-cis-hex-2,4-dienoate + CO2 (R05374, EC 4.1.1.77). Catalysed by 2-oxo-3-hexenedioate decarboxylase: GY4MC1_1597.
* Alternative to steps 9-11: 2-Hydroxy-5-methyl-cis,cis-muconic semialdehyde <=> 2-Hydroxy-cis-hex-2,4-dienoate. 2-Hydroxy-5-methyl-cis,cis-muconic semialdehyde + H2O <=> Formate + 2-Hydroxy-cis-hex-2,4-dienoate (R05865, EC 3.7.1.9). Catalysed by 2-hydroxymuconate-semialdehyde hydrolase: GY4MC1_1593.
12. 2-Hydroxy-cis-hex-2,4-dienoate <=> 4-Hydroxy-2-oxohexanoic acid. Reaction R05864.
13. 4-Hydroxy-2-oxohexanoic acid <=> Pyruvate + Propanal. Reaction R05298.
14. Propanal <=> Propanoyl-CoA. Reaction R09097.

## Reaction sequence 2
1. D-Fructose 6-phosphate + D-Glyceraldehyde 3-phosphate <=> D-Erythrose 4-phosphate + D-Xylulose 5-phosphate (R01067, EC 2.2.1.1). Catalysed by transketolase: GY4MC1_2523.
2. D-Erythrose 4-phosphate + D-Fructose 6-phosphate <=> Sedoheptulose 7-phosphate + D-Glyceraldehyde 3-phosphate. Sedoheptulose 7-phosphate + D-Glyceraldehyde 3-phosphate <=> D-Erythrose 4-phosphate + D-Fructose 6-phosphate (R08575, EC 2.2.1.2). Catalysed by transaldolase: GY4MC1_3728.
3. Sedoheptulose 7-phosphate + D-Glyceraldehyde 3-phosphate <=> D-Ribose 5-phosphate + D-Xylulose 5-phosphate (R01641, EC 2.2.1.1). Catalysed by transketolase: GY4MC1_2523.
4. D-Xylulose 5-phosphate <=> D-Ribulose 5-phosphate. D-Ribulose 5-phosphate <=> D-Xylulose 5-phosphate (R01529, EC 5.1.3.1). Catalysed by ribulose-phosphate 3-epimerase: GY4MC1_2730.
5. D-Ribulose 5-phosphate <=> D-Ribose 5-phosphate. D-Ribose 5-phosphate <=> D-Ribulose 5-phosphate (R01056, EC 5.3.1.6). Catalysed by ribose 5-phosphate isomerase B: GY4MC1_2542, GY4MC1_3710.

## Reaction sequence 3
1. D-Ribulose 5-phosphate + Formaldehyde <=> D-arabino-Hex-3-ulose 6-phosphate (R05338, EC 4.1.2.43). Catalysed by 3-hexulose-6-phosphate synthase: GY4MC1_3093.
2. D-arabino-Hex-3-ulose 6-phosphate <=> D-Fructose 6-phosphate (R05339, EC 5.3.1.27). Catalysed by 6-phospho-3-hexuloisomerase: GY4MC1_3094.
3. D-Fructose 6-phosphate <=> D-Fructose 1,6-bisphosphate. ATP + D-Fructose 6-phosphate <=> ADP + D-Fructose 1,6-bisphosphate (R00756, EC 2.7.1.11). Catalysed by 6-phosphofructokinase 1: GY4MC1_0828.
4. D-Fructose 1,6-bisphosphate <=> D-Glyceraldehyde 3-phosphate. D-Fructose 1,6-bisphosphate <=> Glycerone phosphate + D-Glyceraldehyde 3-phosphate (R01068, EC 4.1.2.13). Catalysed by fructose-bisphosphate aldolase, class II: GY4MC1_2169, GY4MC1_2538, GY4MC1_3729.

## Reaction sequence 4
1. Acetyl-CoA <=> Acetyl phosphate. Acetyl-CoA + Orthophosphate <=> CoA + Acetyl phosphate (R00230, EC 2.3.1.8). Catalysed by phosphate acetyltransferase: GY4MC1_3757; putative phosphotransacetylase: GY4MC1_1868.
2. Acetyl phosphate <=> Acetate. ATP + Acetate <=> ADP + Acetyl phosphate (R00315, EC 2.7.2.1). Catalysed by acetate kinase: GY4MC1_0806.

## Reaction sequence 5 (genes listed for only part of it)
1. CO2 + D-Ribulose 1,5-bisphosphate <=> 3-Phospho-D-glycerate. Reaction R00024.
2. 3-Phospho-D-glycerate <=> 3-Phospho-D-glyceroyl phosphate. ATP + 3-Phospho-D-glycerate <=> ADP + 3-Phospho-D-glyceroyl phosphate (R01512, EC 2.7.2.3). Catalysed by phosphoglycerate kinase: GY4MC1_0415.
3. 3-Phospho-D-glyceroyl phosphate <=> D-Glyceraldehyde 3-phosphate. D-Glyceraldehyde 3-phosphate + Orthophosphate + NAD+ <=> 3-Phospho-D-glyceroyl phosphate + NADH + H+ (R01061, EC 1.2.1.12, 1.2.1.59). Catalysed by glyceraldehyde 3-phosphate dehydrogenase (phosphorylating): GY4MC1_0414; glyceraldehyde-3-phosphate dehydrogenase (NAD(P)+) (phosphorylating): GY4MC1_0841. Alternatively: D-Glyceraldehyde 3-phosphate + Orthophosphate + NADP+ <=> 3-Phospho-D-glyceroyl phosphate + NADPH + H+ (R01063, EC 1.2.1.59). Catalysed by glyceraldehyde-3-phosphate dehydrogenase (NAD(P)+) (phosphorylating): GY4MC1_0841.
4. D-Glyceraldehyde 3-phosphate <=> Glycerone phosphate (R01015, EC 5.3.1.1). Catalysed by triosephosphate isomerase (TIM): GY4MC1_0416.
5. D-Glyceraldehyde 3-phosphate + Glycerone phosphate <=> D-Fructose 1,6-bisphosphate. Reaction R01068 (GY4MC1_2169, GY4MC1_2538, GY4MC1_3729), as in step 4 of reaction sequence 3.
6. D-Fructose 1,6-bisphosphate <=> D-Fructose 6-phosphate. D-Fructose 1,6-bisphosphate + H2O <=> D-Fructose 6-phosphate + Orthophosphate (R00762, EC 3.1.3.11). Catalysed by fructose-1,6-bisphosphatase II: GY4MC1_2539, GY4MC1_3726.
7. D-Fructose 6-phosphate + D-Glyceraldehyde 3-phosphate <=> D-Erythrose 4-phosphate + D-Xylulose 5-phosphate. Reaction R01067 (GY4MC1_2523), as in step 1 of reaction sequence 2.
8. D-Erythrose 4-phosphate + Glycerone phosphate <=> Sedoheptulose 1,7-bisphosphate. Sedoheptulose 1,7-bisphosphate <=> Glycerone phosphate + D-Erythrose 4-phosphate (R01829, EC 4.1.2.13). Catalysed by fructose-bisphosphate aldolase, class II: GY4MC1_2169, GY4MC1_2538, GY4MC1_3729.
9. From the product of step 7: D-Erythrose 4-phosphate + D-Fructose 6-phosphate <=> Sedoheptulose 7-phosphate + D-Glyceraldehyde 3-phosphate. Reaction R08575 (GY4MC1_3728), as in step 2 of reaction sequence 2.
10. From the product of step 8: Sedoheptulose 1,7-bisphosphate <=> Sedoheptulose 7-phosphate. Reaction R01845.
11. Sedoheptulose 7-phosphate + D-Glyceraldehyde 3-phosphate <=> D-Ribose 5-phosphate + D-Xylulose 5-phosphate. Reaction R01641 (GY4MC1_2523), as in step 3 of reaction sequence 2.
12. D-Ribose 5-phosphate <=> D-Ribulose 5-phosphate. Reaction R01056 (GY4MC1_2542, GY4MC1_3710), as in step 5 of reaction sequence 2.
13. From the product of step 11: D-Xylulose 5-phosphate <=> D-Ribulose 5-phosphate. Reaction R01529 (GY4MC1_2730), as in step 4 of reaction sequence 2.
14. D-Ribulose 5-phosphate <=> D-Ribulose 1,5-bisphosphate. Reaction R01523.

## Reaction sequence 6 (genes listed for only part of it)
1. beta-D-Glucose 6-phosphate <=> D-Glucono-1,5-lactone 6-phosphate. beta-D-Glucose 6-phosphate + NADP+ <=> D-Glucono-1,5-lactone 6-phosphate + NADPH + H+ (R02736, EC 1.1.1.363, 1.1.1.49). Catalysed by glucose-6-phosphate 1-dehydrogenase: GY4MC1_1226, GY4MC1_3100. Alternatively: beta-D-Glucose 6-phosphate + NAD+ <=> D-Glucono-1,5-lactone 6-phosphate + NADH + H+ (R10907, EC 1.1.1.363). Catalysed by glucose-6-phosphate 1-dehydrogenase: GY4MC1_1226, GY4MC1_3100.
2. D-Glucono-1,5-lactone 6-phosphate <=> 6-Phospho-D-gluconate. Reaction R02035.
3. 6-Phospho-D-gluconate <=> D-Ribulose 5-phosphate. 6-Phospho-D-gluconate + NADP+ <=> D-Ribulose 5-phosphate + CO2 + NADPH + H+ (R01528, EC 1.1.1.44). Catalysed by 6-phosphogluconate dehydrogenase: GY4MC1_1224, GY4MC1_3101. Alternatively: 6-Phospho-D-gluconate + NAD+ <=> D-Ribulose 5-phosphate + CO2 + NADH + H+ (R10221, EC 1.1.1.343). Catalysed by 6-phosphogluconate dehydrogenase: GY4MC1_1224, GY4MC1_3101.
4. D-Ribulose 5-phosphate <=> D-Xylulose 5-phosphate. Reaction R01529 (GY4MC1_2730), as in step 4 of reaction sequence 2.
5. From the product of step 3: D-Ribulose 5-phosphate <=> D-Ribose 5-phosphate. Reaction R01056 (GY4MC1_2542, GY4MC1_3710), as in step 5 of reaction sequence 2.
6. D-Ribose 5-phosphate + D-Xylulose 5-phosphate <=> Sedoheptulose 7-phosphate + D-Glyceraldehyde 3-phosphate. Reaction R01641 (GY4MC1_2523), as in step 3 of reaction sequence 2.
7. Sedoheptulose 7-phosphate + D-Glyceraldehyde 3-phosphate <=> D-Erythrose 4-phosphate + D-Fructose 6-phosphate. Reaction R08575 (GY4MC1_3728), as in step 2 of reaction sequence 2.
8. D-Erythrose 4-phosphate + D-Xylulose 5-phosphate <=> D-Fructose 6-phosphate + D-Glyceraldehyde 3-phosphate. Reaction R01067 (GY4MC1_2523), as in step 1 of reaction sequence 2.
9. D-Fructose 6-phosphate <=> alpha-D-Glucose 6-phosphate. alpha-D-Glucose 6-phosphate <=> D-Fructose 6-phosphate (R13199, EC 5.3.1.9). Catalysed by glucose-6-phosphate isomerase: GY4MC1_0562, GY4MC1_3102.
10. alpha-D-Glucose 6-phosphate <=> beta-D-Glucose 6-phosphate (R02739, EC 5.3.1.9). Catalysed by glucose-6-phosphate isomerase: GY4MC1_0562, GY4MC1_3102.

## Reaction sequence 7 (genes listed for only part of it)
1. Acetyl-CoA <=> Pyruvate. 2 Reduced ferredoxin + Acetyl-CoA + CO2 + 2 H+ <=> 2 Oxidized ferredoxin + Pyruvate + CoA (R01196, EC 1.2.7.11). Catalysed by 2-oxoglutarate/2-oxoacid ferredoxin oxidoreductase subunit alpha: GY4MC1_2600; 2-oxoglutarate/2-oxoacid ferredoxin oxidoreductase subunit beta: GY4MC1_2599.
2. Pyruvate <=> Phosphoenolpyruvate. Reaction R00199 or R00206.
3. Phosphoenolpyruvate <=> Oxaloacetate. Reaction R00345.
* Alternative to steps 2-3: Pyruvate <=> Oxaloacetate. ATP + Pyruvate + HCO3- <=> ADP + Orthophosphate + Oxaloacetate (R00344, EC 6.4.1.1). Catalysed by pyruvate carboxylase: GY4MC1_2817.
4. Oxaloacetate <=> (S)-Malate. (S)-Malate + NAD+ <=> Oxaloacetate + NADH + H+ (R00342, EC 1.1.1.37). Catalysed by malate dehydrogenase: GY4MC1_0835.
5. (S)-Malate <=> Fumarate. (S)-Malate <=> Fumarate + H2O (R01082, EC 4.2.1.2). Catalysed by fumarate hydratase, class I: GY4MC1_3354.
6. Fumarate <=> Succinate. Quinone + Succinate <=> Hydroquinone + Fumarate (R02164, EC 1.3.5.1). Catalysed by succinate dehydrogenase flavoprotein subunit: GY4MC1_0899; succinate dehydrogenase iron-sulfur subunit: GY4MC1_0900.
7. Succinate <=> Succinyl-CoA. ATP + Succinate + CoA <=> ADP + Orthophosphate + Succinyl-CoA (R00405, EC 6.2.1.5). Catalysed by succinyl-CoA synthetase alpha subunit: GY4MC1_2700; succinyl-CoA synthetase beta subunit: GY4MC1_2701.
8. Succinyl-CoA <=> 2-Oxoglutarate. 2 Reduced ferredoxin + Succinyl-CoA + CO2 + 2 H+ <=> 2 Oxidized ferredoxin + 2-Oxoglutarate + CoA (R01197, EC 1.2.7.11, 1.2.7.3). Catalysed by 2-oxoglutarate/2-oxoacid ferredoxin oxidoreductase subunit alpha: GY4MC1_2600; 2-oxoglutarate/2-oxoacid ferredoxin oxidoreductase subunit beta: GY4MC1_2599.
9. 2-Oxoglutarate <=> Isocitrate. Isocitrate + NADP+ <=> 2-Oxoglutarate + CO2 + NADPH + H+ (R00267, EC 1.1.1.42). Catalysed by isocitrate dehydrogenase: GY4MC1_0834.
10. Isocitrate <=> cis-Aconitate. Isocitrate <=> cis-Aconitate + H2O (R01900, EC 4.2.1.3). Catalysed by aconitate hydratase: GY4MC1_2508.
11. cis-Aconitate <=> Citrate. Citrate <=> cis-Aconitate + H2O (R01325, EC 4.2.1.3). Catalysed by aconitate hydratase: GY4MC1_2508.
12. Citrate <=> (3S)-Citryl-CoA. Reaction R01322.
13. (3S)-Citryl-CoA <=> Oxaloacetate + Acetyl-CoA. Reaction R00354.

## Reaction sequence 8 (genes listed for only part of it)
1. Phenylacetic acid <=> Phenylacetyl-CoA. ATP + Phenylacetic acid + CoA <=> AMP + Diphosphate + Phenylacetyl-CoA (R02539, EC 6.2.1.30). Catalysed by phenylacetate-CoA ligase: GY4MC1_1483.
2. Phenylacetyl-CoA <=> 2-(1,2-Epoxy-1,2-dihydrophenyl)acetyl-CoA. Phenylacetyl-CoA + Oxygen + NADPH + H+ <=> 2-(1,2-Epoxy-1,2-dihydrophenyl)acetyl-CoA + H2O + NADP+ (R09838, EC 1.14.13.149). Catalysed by ring-1,2-phenylacetyl-CoA epoxidase subunit PaaA: GY4MC1_1484; ring-1,2-phenylacetyl-CoA epoxidase subunit PaaC: GY4MC1_1486.
3. 2-(1,2-Epoxy-1,2-dihydrophenyl)acetyl-CoA <=> 2-Oxepin-2(3H)-ylideneacetyl-CoA (R09837, EC 5.3.3.18). Catalysed by 2-(1,2-epoxy-1,2-dihydrophenyl)acetyl-CoA isomerase: GY4MC1_1490.
4. 2-Oxepin-2(3H)-ylideneacetyl-CoA <=> 3-Oxo-5,6-dehydrosuberyl-CoA semialdehyde. Reaction R09836.
5. 3-Oxo-5,6-dehydrosuberyl-CoA semialdehyde <=> 3-Oxo-5,6-dehydrosuberyl-CoA. Reaction R09820.
6. 3-Oxo-5,6-dehydrosuberyl-CoA <=> 5-Carboxy-2-pentenoyl-CoA. 3-Oxo-5,6-dehydrosuberyl-CoA + CoA <=> 5-Carboxy-2-pentenoyl-CoA + Acetyl-CoA (R09839, EC 2.3.1.223). Catalysed by 2-(1,2-epoxy-1,2-dihydrophenyl)acetyl-CoA isomerase: GY4MC1_1490.
7. 5-Carboxy-2-pentenoyl-CoA <=> (3S)-3-Hydroxyadipyl-CoA. 5-Carboxy-2-pentenoyl-CoA + H2O <=> (3S)-3-Hydroxyadipyl-CoA (R06942, EC 4.2.1.17). Catalysed by enoyl-CoA hydratase: GY4MC1_1489.
8. (3S)-3-Hydroxyadipyl-CoA <=> 3-Oxoadipyl-CoA. (3S)-3-Hydroxyadipyl-CoA + NAD+ <=> 3-Oxoadipyl-CoA + NADH + H+ (R06941, EC 1.1.1.157). Catalysed by 3-hydroxybutyryl-CoA dehydrogenase: GY4MC1_1492, GY4MC1_2260, GY4MC1_2554, GY4MC1_3738.
9. 3-Oxoadipyl-CoA <=> Succinyl-CoA. Succinyl-CoA + Acetyl-CoA <=> CoA + 3-Oxoadipyl-CoA (R00829, EC 2.3.1.16). Catalysed by acetyl-CoA acyltransferase: GY4MC1_0495, GY4MC1_2553.

## Reaction sequence 9 (genes listed for only part of it)
1. D-Gluconic acid <=> 2-Dehydro-3-deoxy-D-gluconate. Reaction R01538.
2. 2-Dehydro-3-deoxy-D-gluconate <=> 2-Dehydro-3-deoxy-6-phospho-D-gluconate. ATP + 2-Dehydro-3-deoxy-D-gluconate <=> ADP + 2-Dehydro-3-deoxy-6-phospho-D-gluconate (R01541, EC 2.7.1.45). Catalysed by 2-dehydro-3-deoxygluconokinase: GY4MC1_2135.
3. 2-Dehydro-3-deoxy-6-phospho-D-gluconate <=> D-Glyceraldehyde 3-phosphate + Pyruvate (R05605, EC 4.1.2.14). Catalysed by 2-dehydro-3-deoxyphosphogluconate aldolase / (4S)-4-hydroxy-2-oxoglutarate aldolase: GY4MC1_2136.
4. D-Glyceraldehyde 3-phosphate <=> 3-Phospho-D-glyceroyl phosphate. Reaction R01061 (GY4MC1_0414, GY4MC1_0841), as in step 3 of reaction sequence 5. Alternatively: Reaction R01063 (GY4MC1_0841), as in step 3 of reaction sequence 5.
5. 3-Phospho-D-glyceroyl phosphate <=> 3-Phospho-D-glycerate. Reaction R01512 (GY4MC1_0415), as in step 2 of reaction sequence 5.

## Reaction sequence 10 (genes listed for only part of it)
1. Oxaloacetate + Propanoyl-CoA <=> 2-Methylcitrate. 2-Methylcitrate + CoA <=> Propanoyl-CoA + Oxaloacetate + H2O (R00931, EC 2.3.3.5). Catalysed by 2-methylcitrate synthase: GY4MC1_0833.
2. 2-Methylcitrate <=> 2-Methyl-trans-aconitate. Reaction R11263.
3. 2-Methyl-trans-aconitate <=> (Z)-But-2-ene-1,2,3-tricarboxylate. Reaction R11264.
4. (Z)-But-2-ene-1,2,3-tricarboxylate <=> (2S,3R)-3-Hydroxybutane-1,2,3-tricarboxylate. (2S,3R)-3-Hydroxybutane-1,2,3-tricarboxylate <=> (Z)-But-2-ene-1,2,3-tricarboxylate + H2O (R04425, EC 4.2.1.99). Catalysed by aconitate hydratase A / 2-methylisocitrate dehydratase: GY4MC1_2508.
5. (2S,3R)-3-Hydroxybutane-1,2,3-tricarboxylate <=> Succinate. (2S,3R)-3-Hydroxybutane-1,2,3-tricarboxylate <=> Pyruvate + Succinate (R00409, EC 4.1.3.30). Catalysed by isocitrate/methylisocitrate lyase: GY4MC1_3133.
6. Succinate <=> Fumarate. Reaction R02164 (GY4MC1_0899, GY4MC1_0900), as in step 6 of reaction sequence 7.
7. Fumarate <=> (S)-Malate. Reaction R01082 (GY4MC1_3354), as in step 5 of reaction sequence 7.
8. (S)-Malate <=> Oxaloacetate. Reaction R00342 (GY4MC1_0835), as in step 4 of reaction sequence 7. Alternatively: (S)-Malate + Quinone <=> Oxaloacetate + Hydroquinone (R00361, EC 1.1.5.4). Catalysed by malate dehydrogenase (quinone): GY4MC1_3418.

## Reaction sequence 11 (genes listed for only part of it)
1. Nitrate <=> Nitrite. Nitrite + Acceptor + H2O <=> Nitrate + Reduced acceptor (R00798, EC 1.7.99.-). Catalysed by nitrate reductase / nitrite oxidoreductase, alpha subunit: GY4MC1_2111; nitrate reductase / nitrite oxidoreductase, beta subunit: GY4MC1_2112; nitrate reductase gamma subunit: GY4MC1_2114.
2. Nitrite <=> Nitric oxide. Nitric oxide + H2O + Ferricytochrome c <=> Nitrite + Ferrocytochrome c + H+ (R00783, EC 1.7.2.1). Catalysed by nitrite reductase (NO-forming): GY4MC1_3069. Alternatively: Nitric oxide + H2O + Oxidized azurin <=> Nitrite + Reduced azurin + H+ (R00785, EC 1.7.2.1). Catalysed by nitrite reductase (NO-forming): GY4MC1_3069.
3. Nitric oxide <=> Nitrous oxide. 2 Nitric oxide + 2 Ferrocytochrome c + 2 H+ <=> Nitrous oxide + 2 Ferricytochrome c + H2O (R00294, EC 1.7.2.5). Catalysed by nitric oxide reductase subunit B: GY4MC1_3075.
4. Nitrous oxide <=> Nitrogen. Reaction R02804.

## Reaction sequence 12 (genes listed for only part of it)
1. 3,4-Dihydroxyphenylacetate <=> 2-Hydroxy-5-carboxymethylmuconate semialdehyde. Reaction R03303.
2. 2-Hydroxy-5-carboxymethylmuconate semialdehyde <=> 5-Carboxymethyl-2-hydroxymuconate. 2-Hydroxy-5-carboxymethylmuconate semialdehyde + NAD+ + H2O <=> 5-Carboxymethyl-2-hydroxymuconate + NADH + H+ (R04418, EC 1.2.1.60). Catalysed by 5-carboxymethyl-2-hydroxymuconic-semialdehyde dehydrogenase: GY4MC1_0470.
3. 5-Carboxymethyl-2-hydroxymuconate <=> 5-Carboxy-2-oxohept-3-enedioate (R04379, EC 5.3.3.10). Catalysed by 5-carboxymethyl-2-hydroxymuconate isomerase: GY4MC1_0469.
4. 5-Carboxy-2-oxohept-3-enedioate <=> 2-Hydroxyhepta-2,4-dienedioate. 5-Carboxy-2-oxohept-3-enedioate <=> 2-Hydroxyhepta-2,4-dienedioate + CO2 (R04380, EC 4.1.1.68). Catalysed by 5-oxopent-3-ene-1,2,5-tricarboxylate decarboxylase / 2-hydroxyhepta-2,4-diene-1,7-dioate isomerase: GY4MC1_0467, GY4MC1_0468.
5. 2-Hydroxyhepta-2,4-dienedioate <=> 2-Oxohept-3-enedioate. 2-Oxohept-3-enedioate <=> 2-Hydroxyhepta-2,4-dienedioate (R04134, EC 5.3.3.-). Catalysed by 5-oxopent-3-ene-1,2,5-tricarboxylate decarboxylase / 2-hydroxyhepta-2,4-diene-1,7-dioate isomerase: GY4MC1_0467, GY4MC1_0468.

## Reaction sequence 13 (genes listed for only part of it)
1. Sulfate <=> Adenylyl sulfate. ATP + Sulfate <=> Diphosphate + Adenylyl sulfate (R00529, EC 2.7.7.4). Catalysed by sulfate adenylyltransferase: GY4MC1_3366.
2. Adenylyl sulfate <=> 3'-Phosphoadenylyl sulfate. ATP + Adenylyl sulfate <=> ADP + 3'-Phosphoadenylyl sulfate (R00509, EC 2.7.1.25). Catalysed by adenylylsulfate kinase: GY4MC1_3367.
3. 3'-Phosphoadenylyl sulfate <=> Sulfite. Thioredoxin + 3'-Phosphoadenylyl sulfate <=> Thioredoxin disulfide + Sulfite + Adenosine 3',5'-bisphosphate (R02021, EC 1.8.4.8). Catalysed by phosphoadenosine phosphosulfate reductase: GY4MC1_3365.
4. Sulfite <=> Hydrogen sulfide. Reaction R00858 or R00859.

## Further reactions
* Acetyl-CoA <=> Malonyl-CoA. ATP + Acetyl-CoA + HCO3- <=> ADP + Orthophosphate + Malonyl-CoA (R00742, EC 6.4.1.2). Catalysed by acetyl-CoA carboxylase, biotin carboxylase subunit: GY4MC1_1170, GY4MC1_1700; acetyl-CoA carboxylase carboxyl transferase subunit alpha: GY4MC1_0827; acetyl-CoA carboxylase carboxyl transferase subunit beta: GY4MC1_0826; acetyl-CoA carboxylase biotin carboxyl carrier protein: GY4MC1_1169, GY4MC1_1701.
* 3-Hydroxypropionyl-CoA <=> Propenoyl-CoA. 3-Hydroxypropionyl-CoA <=> Propenoyl-CoA + H2O (R03045, EC 4.2.1.17). Catalysed by enoyl-CoA hydratase: GY4MC1_1489.
* Propenoyl-CoA <=> Propanoyl-CoA. Propanoyl-CoA + NADP+ <=> Propenoyl-CoA + NADPH + H+ (R00919, EC 1.3.1.-). Catalysed by acrylyl-CoA reductase (NADPH): GY4MC1_2458.
* Propanoyl-CoA <=> (S)-Methylmalonyl-CoA. ATP + Propanoyl-CoA + HCO3- <=> ADP + Orthophosphate + (S)-Methylmalonyl-CoA (R01859, EC 6.4.1.3). Catalysed by propionyl-CoA carboxylase beta subunit: GY4MC1_1220.
* (S)-Methylmalonyl-CoA <=> (R)-Methylmalonyl-CoA. (R)-Methylmalonyl-CoA <=> (S)-Methylmalonyl-CoA (R02765, EC 5.1.99.1). Catalysed by methylmalonyl-CoA/ethylmalonyl-CoA epimerase: GY4MC1_1219.
* (R)-Methylmalonyl-CoA <=> Succinyl-CoA (R00833, EC 5.4.99.2). Catalysed by methylmalonyl-CoA mutase: GY4MC1_1209, GY4MC1_1210.
* Crotonoyl-CoA <=> (S)-3-Hydroxybutanoyl-CoA. (S)-3-Hydroxybutanoyl-CoA <=> Crotonoyl-CoA + H2O (R03026, EC 4.2.1.17). Catalysed by enoyl-CoA hydratase: GY4MC1_1489; enoyl-CoA hydratase: GY4MC1_0879.
* (S)-3-Hydroxybutanoyl-CoA <=> Acetoacetyl-CoA. (S)-3-Hydroxybutanoyl-CoA + NAD+ <=> Acetoacetyl-CoA + NADH + H+ (R01975, EC 1.1.1.35). Catalysed by 3-hydroxyacyl-CoA dehydrogenase: GY4MC1_0494.
* Acetoacetyl-CoA <=> Acetyl-CoA. 2 Acetyl-CoA <=> CoA + Acetoacetyl-CoA (R00238, EC 2.3.1.16, 2.3.1.9). Catalysed by acetyl-CoA C-acetyltransferase: GY4MC1_2258, GY4MC1_3739; acetyl-CoA acyltransferase: GY4MC1_0495, GY4MC1_2553.
* (R)-3-Hydroxybutanoyl-CoA <=> Crotonoyl-CoA. (R)-3-Hydroxybutanoyl-CoA <=> Crotonoyl-CoA + H2O (R03027, EC 4.2.1.55). Catalysed by 3-hydroxybutyryl-CoA dehydratase: GY4MC1_2150.
* (2S)-Ethylmalonyl-CoA <=> (2R)-Ethylmalonyl-CoA (R09979, EC 5.1.99.1). Catalysed by methylmalonyl-CoA/ethylmalonyl-CoA epimerase: GY4MC1_1219.
* Oxaloacetate + Acetyl-CoA <=> Citrate. Citrate + CoA <=> Acetyl-CoA + H2O + Oxaloacetate (R00351, EC 2.3.3.1, 2.3.3.5). Catalysed by citrate synthase: GY4MC1_0833.
* Isocitrate <=> Oxalosuccinate. Isocitrate + NADP+ <=> Oxalosuccinate + NADPH + H+ (R01899, EC 1.1.1.42). Catalysed by isocitrate dehydrogenase: GY4MC1_0834.
* Oxalosuccinate <=> 2-Oxoglutarate. Oxalosuccinate <=> 2-Oxoglutarate + CO2 (R00268, EC 1.1.1.42). Catalysed by isocitrate dehydrogenase: GY4MC1_0834.
* 2-Oxoglutarate <=> L-Glutamate. L-Glutamate + NADP+ + H2O <=> 2-Oxoglutarate + Ammonia + NADPH + H+ (R00248, EC 1.4.1.13). Catalysed by glutamate synthase (NADPH) large chain: GY4MC1_2434, GY4MC1_3303; glutamate synthase (NADPH) small chain: GY4MC1_2433.
* 5-Aminopentanoate <=> 5-Oxopentanoate. 5-Aminopentanoate + 2-Oxoglutarate <=> 5-Oxopentanoate + L-Glutamate (R02274, EC 2.6.1.48). Catalysed by 4-aminobutyrate aminotransferase / (S)-3-amino-2-methylpropionate transaminase / 5-aminovalerate transaminase: GY4MC1_2206.
* 5-Oxopentanoate <=> Glutarate. 5-Oxopentanoate + NAD+ + H2O <=> Glutarate + NADH + H+ (R02401, EC 1.2.1.20). Catalysed by succinate-semialdehyde dehydrogenase / glutarate-semialdehyde dehydrogenase: GY4MC1_3405.
* (S)-2-Hydroxyglutarate <=> 2-Oxoglutarate. (S)-2-Hydroxyglutarate + Quinone <=> 2-Oxoglutarate + Hydroquinone (R12217, EC 1.1.5.13). Catalysed by (S)-2-hydroxyglutarate dehydrogenase: GY4MC1_3859.
* Glycine <=> L-Serine. 5,10-Methylenetetrahydrofolate + Glycine + H2O <=> Tetrahydrofolate + L-Serine (R00945, EC 2.1.2.1). Catalysed by glycine hydroxymethyltransferase: GY4MC1_3708.
* Hydroxypyruvate <=> D-Glycerate. D-Glycerate + NAD+ <=> Hydroxypyruvate + NADH + H+ (R01388, EC 1.1.1.26). Catalysed by glyoxylate reductase: GY4MC1_0528.
* D-Glycerate <=> 2-Phospho-D-glycerate. D-Glycerate + ATP <=> 2-Phospho-D-glycerate + ADP (R08572, EC 2.7.1.165). Catalysed by glycerate 2-kinase: GY4MC1_3804.
* 2-Phospho-D-glycerate <=> Phosphoenolpyruvate. 2-Phospho-D-glycerate <=> Phosphoenolpyruvate + H2O (R00658, EC 4.2.1.11). Catalysed by enolase 1/2/3: GY4MC1_0418.
* Acetate <=> Acetyl-CoA. ATP + Acetate + CoA <=> AMP + Diphosphate + Acetyl-CoA (R00235, EC 6.2.1.1). Catalysed by acetyl-CoA synthetase: GY4MC1_0787, GY4MC1_0798, GY4MC1_0810, GY4MC1_2262.
* CO2 <=> CO. CO + H2O + 2 Oxidized ferredoxin <=> CO2 + 2 Reduced ferredoxin + 2 H+ (R07157, EC 1.2.7.4). Catalysed by anaerobic carbon-monoxide dehydrogenase catalytic subunit: GY4MC1_1807.
* Formate + Tetrahydrofolate <=> 10-Formyltetrahydrofolate. Tetrahydrofolate + Formate + ATP <=> ADP + Orthophosphate + 10-Formyltetrahydrofolate (R00943, EC 6.3.4.3). Catalysed by formate--tetrahydrofolate ligase: GY4MC1_2066.
* 10-Formyltetrahydrofolate <=> 5,10-Methenyltetrahydrofolate. 5,10-Methenyltetrahydrofolate + H2O <=> 10-Formyltetrahydrofolate + H+ (R01655, EC 3.5.4.9). Catalysed by methylenetetrahydrofolate dehydrogenase (NADP+) / methenyltetrahydrofolate cyclohydrolase: GY4MC1_1173.
* 5,10-Methenyltetrahydrofolate <=> 5,10-Methylenetetrahydrofolate. 5,10-Methylenetetrahydrofolate + NADP+ <=> 5,10-Methenyltetrahydrofolate + NADPH (R01220, EC 1.5.1.5). Catalysed by methylenetetrahydrofolate dehydrogenase (NADP+) / methenyltetrahydrofolate cyclohydrolase: GY4MC1_1173.
* 5,10-Methylenetetrahydrofolate <=> 5-Methyltetrahydrofolate. 5-Methyltetrahydrofolate + NAD+ <=> 5,10-Methylenetetrahydrofolate + NADH + H+ (R07168, EC 1.5.1.54). Catalysed by methionine synthase / methylenetetrahydrofolate reductase (NADH): GY4MC1_3089.
* (2R)-O-Phospho-3-sulfolactate <=> (2R)-3-Sulfolactate. (2R)-O-Phospho-3-sulfolactate + H2O <=> (2R)-3-Sulfolactate + Orthophosphate (R05789, EC 3.1.3.71). Catalysed by 2-phosphosulfolactate phosphatase: GY4MC1_2864.
* (2R)-3-Sulfolactate <=> 3-Sulfopyruvate. (2R)-3-Sulfolactate + NAD+ <=> 3-Sulfopyruvate + NADH + H+ (R07136, EC 1.1.1.37). Catalysed by malate dehydrogenase: GY4MC1_0835.
* L-Aspartate <=> 4-Phospho-L-aspartate. ATP + L-Aspartate <=> ADP + 4-Phospho-L-aspartate (R00480, EC 2.7.2.4). Catalysed by aspartate kinase: GY4MC1_0258, GY4MC1_0896, GY4MC1_2630.
* 4-Phospho-L-aspartate <=> L-Aspartate 4-semialdehyde. L-Aspartate 4-semialdehyde + Orthophosphate + NADP+ <=> 4-Phospho-L-aspartate + NADPH + H+ (R02291, EC 1.2.1.11). Catalysed by aspartate-semialdehyde dehydrogenase: GY4MC1_2631.
* Ascorbate <=> L-Ascorbate 6-phosphate. Protein N(pi)-phospho-L-histidine + Ascorbate <=> Protein histidine + L-Ascorbate 6-phosphate (R07671, EC 2.7.1.194). Catalysed by ascorbate PTS system EIIB component: GY4MC1_2367; ascorbate PTS system EIIC component: GY4MC1_2366.
* D-Galacturonate <=> D-Tagaturonate (R01983, EC 5.3.1.12). Catalysed by glucuronate isomerase: GY4MC1_2134.

The pathway described above: Microbial metabolism in diverse environments - Geobacillus sp. Y4.1MC1
KEGG pathway gmc01120
Class: Pathway map
